LR_RA (itsamit/BovineGut): Propanoate metabolism
Organism: an organism or community that the file does not name
15 reactions and 16 genes.
The model file names no subsystems; reactions are grouped by the subsystem or pathway that their identifiers have in BiGG, VMH, KEGG or MetaCyc, so a group may be only a fragment of its pathway.

- D-methylmalonyl-CoA + Pyruvate <-> Propionyl-CoA + Oxaloacetate in the c0ra. (S)-2-Methyl-3-oxopropanoyl-CoA:pyruvate carboxyltransferase (EC 2.1.3.1), encoded by fig|6666666.1104744.peg.2011.
- Malonyl-CoA + Pyruvate <-> Acetyl-CoA + Oxaloacetate in the c0ra. Malonyl CoA pyruvate carboxytransferase (EC 2.1.3.1), encoded by fig|6666666.1104744.peg.2011.
- CoA + 2-Oxobutyrate <-> Formate + Propionyl-CoA in the c0ra. propanoyl CoA formate C propanoyltransferase (EC 2.3.1.-, 2.3.1.54), encoded by fig|6666666.1104744.peg.1284 or fig|6666666.1104744.peg.1286.
- Phosphate + Propionyl-CoA <-> Propionyl phosphate + CoA in the c0ra. propanoyl CoA phosphate propanoyltransferase (EC 2.3.1.-, 2.3.1.222, 2.3.1.8), encoded by fig|6666666.1104744.peg.299.
- Propionate + ATP <-> ADP + Propionyl phosphate in the c0ra. ATP propanoate phosphotransferase (EC 2.7.2.1, 2.7.2.15), encoded by fig|6666666.1104744.peg.1799.
- 3-Oxopropanoate + NADP + CoA <-> NADPH + H+ + Malonyl-CoA in the c0ra. 3 oxopropanoate NADP plus oxidoreductase CoA malonylating (EC 1.2.1.-, 1.2.1.18, 1.2.1.75), encoded by fig|6666666.1104744.peg.2404.
- Glycerone-phosphate -> 2-Oxopropanal + Phosphate in the c0ra. glycerone phosphate phosphate lyase methylglyoxal forming (EC 4.2.3.3), encoded by fig|6666666.1104744.peg.499.
- D-methylmalonyl-CoA + Pyruvate <-> Propionyl-CoA + Oxaloacetate in the c0lr. (S)-2-Methyl-3-oxopropanoyl-CoA:pyruvate carboxyltransferase (EC 2.1.3.1), encoded by fig|6666666.1104740.peg.1305.
- Malonyl-CoA + Pyruvate <-> Acetyl-CoA + Oxaloacetate in the c0lr. Malonyl CoA pyruvate carboxytransferase (EC 2.1.3.1), encoded by fig|6666666.1104740.peg.1305.
- 2-Oxobutyrate + CoA <-> Formate + Propionyl-CoA in the c0lr. propanoyl CoA formate C propanoyltransferase (EC 2.3.1.-, 2.3.1.54), encoded by fig|6666666.1104740.peg.558.
- Phosphate + Propionyl-CoA <-> Propionyl phosphate + CoA in the c0lr. propanoyl CoA phosphate propanoyltransferase (EC 2.3.1.-, 2.3.1.222, 2.3.1.8), encoded by fig|6666666.1104740.peg.2004.
- Propionate + ATP <-> ADP + Propionyl phosphate in the c0lr. ATP propanoate phosphotransferase (EC 2.7.2.1, 2.7.2.15), encoded by fig|6666666.1104740.peg.533 or fig|6666666.1104740.peg.1478.
- 3-Oxopropanoate + NADP + CoA <-> NADPH + H+ + Malonyl-CoA in the c0lr. 3 oxopropanoate NADP plus oxidoreductase CoA malonylating (EC 1.2.1.-, 1.2.1.18, 1.2.1.75), encoded by fig|6666666.1104740.peg.1033.
- H2O + D-methylmalonyl-CoA <-> Methylmalonate + CoA + H+ in the c0lr. (S)-Methylmalonyl-CoA hydrolase (EC 3.1.2.17), encoded by fig|6666666.1104740.peg.554.
- 2-Hydroxybutyrate + NAD <-> NADH + H+ + 2-Oxobutyrate in the c0lr. 2-Hydroxybutyrate:NAD+ oxidoreductase (EC 1.1.1.27), encoded by fig|6666666.1104740.peg.1623 or fig|6666666.1104740.peg.2034.

Genes: fig|6666666.1104744.peg.2011, fig|6666666.1104744.peg.1284, fig|6666666.1104744.peg.1286, fig|6666666.1104744.peg.2404, fig|6666666.1104744.peg.499, fig|6666666.1104744.peg.299, fig|6666666.1104744.peg.1799, fig|6666666.1104740.peg.1305, fig|6666666.1104740.peg.558, fig|6666666.1104740.peg.1033, fig|6666666.1104740.peg.2004, fig|6666666.1104740.peg.533, fig|6666666.1104740.peg.1478, fig|6666666.1104740.peg.554, fig|6666666.1104740.peg.1623, fig|6666666.1104740.peg.2034